Path2Models BMID000000141722: Porphyrin and chlorophyll metabolism
Organism: Anaerococcus prevotii (strain ATCC 9321 / DSM 20548 / JCM 6508 / PC1)
8 reactions and 11 genes.
The model assigns no subsystems; reactions are grouped by the KEGG pathway of their KEGG reaction, so a group may be only a fragment of its pathway. Arrows are two-way because the pipeline did not curate directions.

1. Uroporphyrinogen-III carboxy-lyase, EC 4.1.1.37
   4 H(+) + uroporphyrinogen III(8-) <=> 4 CO(2) + coproporphyrinogen III(4-)  (intracellular)

2. coproporphyrinogen-III:S-adenosyl-L-methionine oxidoreductase(decarboxylating), EC 1.3.99.22
   2 CO(2) + 2 5'-deoxyadenosine + protoporphyrinogen(2-) + 2 L-methionine zwitterion <=> 2 S-adenosyl-L-methionine + coproporphyrinogen III(4-)  (intracellular)
   Genes: Apre_0315 or Apre_1170 or Apre_1177 or MetaCyc_GI6D_342_MONOMER or MetaCyc_GI6D_1212_MONOMER or MetaCyc_GI6D_1219_MONOMER

3. Coproporphyrinogen:oxygen oxidoreductase(decarboxylating), EC 1.3.3.3
   2 H(+) + dioxygen + coproporphyrinogen III(4-) <=> 2 CO(2) + 2 H2O + protoporphyrinogen(2-)  (intracellular)
   Genes: Apre_0315 or Apre_1170 or Apre_1177

4. protoheme ferro-lyase (protoporphyrin-forming), EC 4.99.1.1
   2 H(+) + heme b <=> Fe(2+) + Protoporphyrin  (intracellular)

5. Fe(II):oxygen oxidoreductase, EC 1.16.3.1
   4 H(+) + 4 Fe(2+) + dioxygen <=> 4 Fe(3+) + 2 H2O  (intracellular)
   Genes: Apre_1391

6. Magnesium-protoporphyrin IX chelatase, EC 6.6.1.1
   H2O + ATP + Mg(2+) + Protoporphyrin <=> 3 H(+) + ADP + phosphate + Mg-protoporphyrin  (intracellular)
   Genes: MetaCyc_GI6D_617_MONOMER

7. R05224, EC 6.3.5.9
   2 H2O + 2 ATP + 2 L-glutamine zwitterion + hydrogenobyrinate <=> 2 H(+) + 2 ADP + 2 L-glutamate + 2 phosphate + hydrogenobyrinate a,c-diamide  (intracellular)
   Genes: MetaCyc_GI6D_1793_MONOMER

8. L-glutamate:tRNA(Glu) ligase (AMP-forming), EC 6.1.1.17, 6.1.1.24
   ATP + L-glutamate + tRNA(Glu) <=> diphosphate(3-) + AMP + L-glutamyl-tRNA(Glu)  (intracellular)
   Genes: Apre_1646 or MetaCyc_GI6D_1711_MONOMER